v4.1.2 (Halion1/dFBA-Y.lipo): Reactions with no subsystem (part 3 of 4)
Organism: Yarrowia lipolytica
692 reactions and 183 genes.

- dihydrofolic acid [cytoplasm] ⇌ dihydrofolic acid [mitochondrion]. dihydrofolate transport, no gene assigned. Modeling reaction required for intercellular transport, gene unknown
- 7,8-dihydropteroate [cytoplasm] ⇌ 7,8-dihydropteroate [mitochondrion]. dihydropteroate transport, no gene assigned. Modeling reaction required for intercellular transport, gene unknown
- dihydroxyacetone phosphate [mitochondrion] ⇌ dihydroxyacetone phosphate [cytoplasm]. dihydroxyacetone phosphate transport, no gene assigned. PMID 22672422. Modeling reaction required for intercellular transport, gene unknown
- dihydroxyacetone phosphate [cytoplasm] ⇌ dihydroxyacetone phosphate [endoplasmic reticulum membrane]. dihydroxyacetone phosphate transport, cytoplasm-ER membrane, no gene assigned. Modeling reaction required for intercellular transport, gene unknown
- dihydroxyacetone phosphate [cytoplasm] ⇌ dihydroxyacetone phosphate [lipid particle]. dihydroxyacetone phosphate transport, cytoplasm-lipid particle, no gene assigned. Modeling reaction required for intercellular transport, gene unknown
- diphosphate [cytoplasm] ⇌ diphosphate [peroxisome]. diphosphate transport, no gene assigned. Modeling reaction required for intercellular transport, gene unknown
- dolichyl phosphate [cytoplasm] ⇌ dolichyl phosphate [endoplasmic reticulum]. dolichol phosphate transport, no gene assigned. Modeling reaction required for intercellular transport, gene unknown
- dUDP [cytoplasm] ⇌ dUDP [nucleus]. dUDP diffusion, no gene assigned. Modeling reaction required for intercellular transport, gene unknown
- dUMP [cytoplasm] ⇌ dUMP [nucleus]. dUMP transport, no gene assigned. Modeling reaction required for intercellular transport, gene unknown
- farnesyl diphosphate [cytoplasm] ⇌ farnesyl diphosphate [mitochondrion]. farnesyl diphosphate transport, no gene assigned. Modeling reaction required for intercellular transport, gene unknown
- myristate [extracellular] ⇌ myristate [cytoplasm]. myristate (n-C14:0) transport, no gene assigned. Modeling reaction required for intercellular transport, gene unknown
- myristate [cytoplasm] ⇌ myristate [peroxisome]. fatty acid transport, no gene assigned. Modeling reaction required for intercellular transport, gene unknown
- 0.199 linoleate + 0.003 laurate + 0.002 myristate + 0.19 palmitate + 0.042 stearate + 0.515 oleate ⇌ 0.951 fatty-acid in the peroxisome. Fatty acid pool, no gene assigned.
- myristate [cytoplasm] ⇌ myristate [endoplasmic reticulum membrane]. myristate transport, cytoplasm-ER membrane, no gene assigned. Modeling reaction required for intercellular transport, gene unknown
- myristate [endoplasmic reticulum membrane] ⇌ myristate [lipid particle]. myristate transport, ER membrane-lipid particle, no gene assigned. Modeling reaction required for intercellular transport, gene unknown
- 0.199 linoleate + 0.003 laurate + 0.002 myristate + 0.19 palmitate + 0.042 stearate + 0.515 oleate ⇌ 0.951 fatty-acid in the cytoplasm. Fatty acid pool, no gene assigned.
- formate [mitochondrion] → formate [cytoplasm]. formate transport, no gene assigned. Modeling reaction required for intercellular transport, gene unknown
- formate [extracellular] ⇌ formate [cytoplasm]. formate transport, no gene assigned. Modeling reaction required for intercellular transport, gene unknown
- fumarate → in the extracellular. fumarate(2-) exchange, encoded by YALI0E32901g or YALI0C15488g. Modeling reaction
- GDP [Golgi] ⇌ GDP [cytoplasm]. GDP transport, no gene assigned. Modeling reaction required for intercellular transport, gene unknown
- GDP [cytoplasm] ⇌ GDP [nucleus]. GDP transport, no gene assigned. Modeling reaction required for intercellular transport, gene unknown
- D-glucose [cytoplasm] ⇌ D-glucose [vacuole]. glucose transport, vacuolar, no gene assigned. Modeling reaction required for intercellular transport, gene unknown
- glycerol 3-phosphate [cytoplasm] ⇌ glycerol 3-phosphate [mitochondrion]. glycerol-3-phosphate shuttle, no gene assigned. PMID 22672422. Modeling reaction required for intercellular transport, gene unknown
- glycerol 3-phosphate [mitochondrion] ⇌ glycerol 3-phosphate [mitochondrial membrane]. glycerol 3-phosphate transport, mitochondrion-mitochondrial membrane, no gene assigned. Modeling reaction required for intercellular transport, gene unknown
- glycolaldehyde [extracellular] ⇌ glycolaldehyde [cytoplasm]. glycoaldehyde transport, no gene assigned. Modeling reaction required for intercellular transport, gene unknown
- glycolaldehyde [cytoplasm] ⇌ glycolaldehyde [mitochondrion]. glycoaldehyde transport, no gene assigned. Modeling reaction required for intercellular transport, gene unknown
- glyoxylate [cytoplasm] ⇌ glyoxylate [extracellular]. glyoxylate transport, no gene assigned. Modeling reaction required for intercellular transport, gene unknown
- glyoxylate [cytoplasm] ⇌ glyoxylate [peroxisome]. glyoxylate transport, no gene assigned. Modeling reaction required for intercellular transport, gene unknown
- guanosine [extracellular] → guanosine [cytoplasm]. guanosine transport, no gene assigned. Modeling reaction required for intercellular transport, gene unknown
- H+ [extracellular] → H+ [cytoplasm]. H+ diffusion, no gene assigned. Modeling reaction required for intercellular transport, gene unknown
- H+ [cytoplasm] ⇌ H+ [endoplasmic reticulum]. H+ diffusion, no gene assigned. Modeling reaction required for intercellular transport, gene unknown
- H+ [cytoplasm] ⇌ H+ [Golgi]. H+ diffusion, no gene assigned. Modeling reaction required for intercellular transport, gene unknown
- H+ [cytoplasm] ⇌ H+ [lipid particle]. H+ diffusion, no gene assigned. Modeling reaction required for intercellular transport, gene unknown
- H+ [cytoplasm] ⇌ H+ [nucleus]. H+ diffusion, no gene assigned. Modeling reaction required for intercellular transport, gene unknown
- H+ [cytoplasm] ⇌ H+ [peroxisome]. H+ diffusion, no gene assigned. Modeling reaction required for intercellular transport, gene unknown
- H+ [cytoplasm] ⇌ H+ [vacuole]. H+ diffusion, no gene assigned. Modeling reaction required for intercellular transport, gene unknown
- palmitate [extracellular] ⇌ palmitate [cytoplasm]. hexadecanoate (n-C16:0) transport, no gene assigned. Modeling reaction required for intercellular transport, gene unknown
- palmitate [cytoplasm] ⇌ palmitate [peroxisome]. fatty acid transport, no gene assigned. Modeling reaction required for intercellular transport, gene unknown
- palmitate [cytoplasm] ⇌ palmitate [endoplasmic reticulum membrane]. palmitate transport, cytoplasm-ER membrane, no gene assigned. Modeling reaction required for intercellular transport, gene unknown
- palmitate [cytoplasm] ⇌ palmitate [lipid particle]. hexadecanoate (n-C16:0) transport, cytoplasm-lipid particle, no gene assigned. Modeling reaction required for intercellular transport, gene unknown
- 0.199 linoleate + 0.003 laurate + 0.19 palmitate + 0.19 palmitoleate + 0.042 stearate + 0.515 oleate ⇌ 0.951 even chain fatty-acid in the lipid particle. Even Chain Fatty acid pool, no gene assigned.
- palmitate [cell envelope] ⇌ palmitate [cytoplasm]. palmitate transport, cell envelope-cytoplasm, no gene assigned. Modeling reaction required for intercellular transport, gene unknown
- palmitate [mitochondrial membrane] ⇌ palmitate [cytoplasm]. palmitate transport, mitochondrial membrane-cytoplasm, no gene assigned. Modeling reaction required for intercellular transport, gene unknown
- palmitoleate [extracellular] ⇌ palmitoleate [cytoplasm]. hexadecenoate (n-C16:1) transport, no gene assigned. Modeling reaction required for intercellular transport, gene unknown
- palmitoleate [cytoplasm] ⇌ palmitoleate [peroxisome]. fatty acid transport, no gene assigned. Modeling reaction required for intercellular transport, gene unknown
- palmitoleate [cytoplasm] ⇌ palmitoleate [endoplasmic reticulum membrane]. palmitoleate transport, cytoplasm-ER membrane, no gene assigned. Modeling reaction required for intercellular transport, gene unknown
- palmitoleate [cytoplasm] ⇌ palmitoleate [lipid particle]. hexadecenoate (n-C16:1) transport, cytoplasm-lipid particle, no gene assigned. Modeling reaction required for intercellular transport, gene unknown
- palmitoleate [cell envelope] ⇌ palmitoleate [cytoplasm]. palmitoleate transport, cell envelope-cytoplasm, no gene assigned. Modeling reaction required for intercellular transport, gene unknown
- hydrogen peroxide [cytoplasm] ⇌ hydrogen peroxide [nucleus]. hydrogen peroxide transport, no gene assigned. Modeling reaction required for intercellular transport, gene unknown
- 3-hydroxy-3-methylglutaryl-CoA [cytoplasm] ⇌ 3-hydroxy-3-methylglutaryl-CoA [mitochondrion]. hydroxymethylglutaryl-CoA transport, no gene assigned. Modeling reaction required for intercellular transport, gene unknown
- hypoxanthine [extracellular] ⇌ hypoxanthine [cytoplasm]. hypoxanthine transport, no gene assigned. Modeling reaction required for intercellular transport, gene unknown
- indol-3-ylacetaldehyde [cytoplasm] ⇌ indol-3-ylacetaldehyde [mitochondrion]. indole-3-acetaldehyde transport, no gene assigned. Modeling reaction required for intercellular transport, gene unknown
- indol-3-ylacetaldehyde [cytoplasm] ⇌ indol-3-ylacetaldehyde [extracellular]. indole-3-acetaldehyde transport, no gene assigned. Modeling reaction required for intercellular transport, gene unknown
- indole-3-acetate [cytoplasm] ⇌ indole-3-acetate [mitochondrion]. indole-3-acetate transport, no gene assigned. Modeling reaction required for intercellular transport, gene unknown
- inosine [extracellular] → inosine [cytoplasm]. inosine transport, no gene assigned. Modeling reaction required for intercellular transport, gene unknown
- inositol-P-ceramide A (C24) [Golgi] ⇌ inositol-P-ceramide A (C24) [endoplasmic reticulum]. IPC transport, no gene assigned. Modeling reaction required for intercellular transport, gene unknown
- inositol-P-ceramide B (C24) [Golgi] ⇌ inositol-P-ceramide B (C24) [endoplasmic reticulum]. IPC transport, no gene assigned. Modeling reaction required for intercellular transport, gene unknown
- inositol-P-ceramide B' (C24) [Golgi] ⇌ inositol-P-ceramide B' (C24) [endoplasmic reticulum]. IPC transport, no gene assigned. Modeling reaction required for intercellular transport, gene unknown
- inositol-P-ceramide C (C24) [Golgi] ⇌ inositol-P-ceramide C (C24) [endoplasmic reticulum]. IPC transport, no gene assigned. Modeling reaction required for intercellular transport, gene unknown
- inositol-P-ceramide D (C24) [Golgi] ⇌ inositol-P-ceramide D (C24) [endoplasmic reticulum]. IPC transport, no gene assigned. Modeling reaction required for intercellular transport, gene unknown
- inositol-P-ceramide A (C26) [Golgi] ⇌ inositol-P-ceramide A (C26) [endoplasmic reticulum]. IPC transport, no gene assigned. Modeling reaction required for intercellular transport, gene unknown
- inositol-P-ceramide B (C26) [Golgi] ⇌ inositol-P-ceramide B (C26) [endoplasmic reticulum]. IPC transport, no gene assigned. Modeling reaction required for intercellular transport, gene unknown
- inositol-P-ceramide B' (C26) [Golgi] ⇌ inositol-P-ceramide B' (C26) [endoplasmic reticulum]. IPC transport, no gene assigned. Modeling reaction required for intercellular transport, gene unknown
- inositol-P-ceramide C (C26) [Golgi] ⇌ inositol-P-ceramide C (C26) [endoplasmic reticulum]. IPC transport, no gene assigned. Modeling reaction required for intercellular transport, gene unknown
- inositol-P-ceramide D (C26) [Golgi] ⇌ inositol-P-ceramide D (C26) [endoplasmic reticulum]. IPC transport, no gene assigned. Modeling reaction required for intercellular transport, gene unknown
- L-alanine [mitochondrion] → L-alanine [cytoplasm]. L-alanine transport, no gene assigned. Modeling reaction required for intercellular transport, gene unknown
- L-arabinitol [extracellular] ⇌ L-arabinitol [cytoplasm]. L-arabinitol transport, no gene assigned. Modeling reaction required for intercellular transport, gene unknown
- L-arabinose [extracellular] ⇌ L-arabinose [cytoplasm]. L-arabinoase transport, no gene assigned. Modeling reaction required for intercellular transport, gene unknown
- (R)-carnitine [mitochondrion] → (R)-carnitine [cytoplasm]. L-carnitine transport, no gene assigned. Modeling reaction required for intercellular transport, gene unknown
- erythro-4-hydroxy-L-glutamic acid [cytoplasm] ⇌ erythro-4-hydroxy-L-glutamic acid [mitochondrion]. L-erythro-4-hydroxyglutamate transport, no gene assigned. Modeling reaction required for intercellular transport, gene unknown
- erythro-4-hydroxy-L-glutamic acid [cytoplasm] ⇌ erythro-4-hydroxy-L-glutamic acid [peroxisome]. L-erythro-4-hydroxyglutamate transport, no gene assigned. Modeling reaction required for intercellular transport, gene unknown
- L-glutamic 5-semialdehyde ⇌ 1-pyrroline-5-carboxylate + H+ + H2O in the cytoplasm. L-glutamate 5-semialdehyde dehydratase, no gene assigned. Identified by MENECO to produce biomass components
- L-homoserine [extracellular] ⇌ L-homoserine [cytoplasm]. L-homoserine transport, no gene assigned. Modeling reaction required for intercellular transport, gene unknown
- L-isoleucine [mitochondrion] → L-isoleucine [cytoplasm]. L-isoleucine transport, no gene assigned. Modeling reaction required for intercellular transport, gene unknown
- L-glucitol [extracellular] ⇌ L-glucitol [cytoplasm]. L-sorbitol transport, no gene assigned. Modeling reaction required for intercellular transport, gene unknown
- L-sorbose [extracellular] ⇌ L-sorbose [cytoplasm]. L-sorbose transport, no gene assigned. Modeling reaction required for intercellular transport, gene unknown
- inositol phosphomannosylinositol phosphoceramide A (C24) [Golgi] ⇌ inositol phosphomannosylinositol phosphoceramide A (C24) [endoplasmic reticulum]. M(IP)2C transport, no gene assigned. Modeling reaction required for intercellular transport, gene unknown
- inositol phosphomannosylinositol phosphoceramide B (C24) [Golgi] ⇌ inositol phosphomannosylinositol phosphoceramide B (C24) [endoplasmic reticulum]. M(IP)2C transport, no gene assigned. Modeling reaction required for intercellular transport, gene unknown
- inositol phosphomannosylinositol phosphoceramide B' (C24) [Golgi] ⇌ inositol phosphomannosylinositol phosphoceramide B' (C24) [endoplasmic reticulum]. M(IP)2C transport, no gene assigned. Modeling reaction required for intercellular transport, gene unknown
- inositol phosphomannosylinositol phosphoceramide C (C24) [Golgi] ⇌ inositol phosphomannosylinositol phosphoceramide C (C24) [endoplasmic reticulum]. M(IP)2C transport, no gene assigned. Modeling reaction required for intercellular transport, gene unknown
- inositol phosphomannosylinositol phosphoceramide D (C24) [Golgi] ⇌ inositol phosphomannosylinositol phosphoceramide D (C24) [endoplasmic reticulum]. M(IP)2C transport, no gene assigned. Modeling reaction required for intercellular transport, gene unknown
- inositol phosphomannosylinositol phosphoceramide A (C26) [Golgi] ⇌ inositol phosphomannosylinositol phosphoceramide A (C26) [endoplasmic reticulum]. M(IP)2C transport, no gene assigned. Modeling reaction required for intercellular transport, gene unknown
- inositol phosphomannosylinositol phosphoceramide B (C26) [Golgi] ⇌ inositol phosphomannosylinositol phosphoceramide B (C26) [endoplasmic reticulum]. M(IP)2C transport, no gene assigned. Modeling reaction required for intercellular transport, gene unknown
- inositol phosphomannosylinositol phosphoceramide B' (C26) [Golgi] ⇌ inositol phosphomannosylinositol phosphoceramide B' (C26) [endoplasmic reticulum]. M(IP)2C transport, no gene assigned. Modeling reaction required for intercellular transport, gene unknown
- inositol phosphomannosylinositol phosphoceramide C (C26) [Golgi] ⇌ inositol phosphomannosylinositol phosphoceramide C (C26) [endoplasmic reticulum]. M(IP)2C transport, no gene assigned. Modeling reaction required for intercellular transport, gene unknown
- inositol phosphomannosylinositol phosphoceramide D (C26) [Golgi] ⇌ inositol phosphomannosylinositol phosphoceramide D (C26) [endoplasmic reticulum]. M(IP)2C transport, no gene assigned. Modeling reaction required for intercellular transport, gene unknown
- mannan [cytoplasm] ⇌ mannan [endoplasmic reticulum]. mannan transport, no gene assigned. Modeling reaction required for intercellular transport, gene unknown
- L-methionine [mitochondrion] → L-methionine [cytoplasm]. methionine transport, no gene assigned. Modeling reaction required for intercellular transport, gene unknown
- mannosylinositol phosphorylceramide A (C24) [Golgi] ⇌ mannosylinositol phosphorylceramide A (C24) [endoplasmic reticulum]. MIPC transport, no gene assigned. Modeling reaction required for intercellular transport, gene unknown
- mannosylinositol phosphorylceramide B (C24) [Golgi] ⇌ mannosylinositol phosphorylceramide B (C24) [endoplasmic reticulum]. MIPC transport, no gene assigned. Modeling reaction required for intercellular transport, gene unknown
- mannosylinositol phosphorylceramide B' (C24) [Golgi] ⇌ mannosylinositol phosphorylceramide B' (C24) [endoplasmic reticulum]. MIPC transport, no gene assigned. Modeling reaction required for intercellular transport, gene unknown
- mannosylinositol phosphorylceramide C (C24) [Golgi] ⇌ mannosylinositol phosphorylceramide C (C24) [endoplasmic reticulum]. MIPC transport, no gene assigned. Modeling reaction required for intercellular transport, gene unknown
- mannosylinositol phosphorylceramide D (C24) [Golgi] ⇌ mannosylinositol phosphorylceramide D (C24) [endoplasmic reticulum]. MIPC transport, no gene assigned. Modeling reaction required for intercellular transport, gene unknown
- mannosylinositol phosphorylceramide A (C26) [Golgi] ⇌ mannosylinositol phosphorylceramide A (C26) [endoplasmic reticulum]. MIPC transport, no gene assigned. Modeling reaction required for intercellular transport, gene unknown
- mannosylinositol phosphorylceramide B (C26) [Golgi] ⇌ mannosylinositol phosphorylceramide B (C26) [endoplasmic reticulum]. MIPC transport, no gene assigned. Modeling reaction required for intercellular transport, gene unknown
- mannosylinositol phosphorylceramide B' (C26) [Golgi] ⇌ mannosylinositol phosphorylceramide B' (C26) [endoplasmic reticulum]. MIPC transport, no gene assigned. Modeling reaction required for intercellular transport, gene unknown
- mannosylinositol phosphorylceramide C (C26) [Golgi] ⇌ mannosylinositol phosphorylceramide C (C26) [endoplasmic reticulum]. MIPC transport, no gene assigned. Modeling reaction required for intercellular transport, gene unknown
- mannosylinositol phosphorylceramide D (C26) [Golgi] ⇌ mannosylinositol phosphorylceramide D (C26) [endoplasmic reticulum]. MIPC transport, no gene assigned. Modeling reaction required for intercellular transport, gene unknown
- NADPH [cytoplasm] ⇌ NADPH [endoplasmic reticulum]. NADPH transport, no gene assigned. Modeling reaction required for intercellular transport, gene unknown
- ammonium [cytoplasm] ⇌ ammonium [mitochondrion]. NH3 transport, no gene assigned. Modeling reaction required for intercellular transport, gene unknown
- nicotinamide [cytoplasm] ⇌ nicotinamide [nucleus]. nicotinamide diffusion, no gene assigned. Modeling reaction required for intercellular transport, gene unknown
- NMN [extracellular] → NMN [cytoplasm]. NMN transport, no gene assigned. Modeling reaction required for intercellular transport, gene unknown
- NMN [cytoplasm] ⇌ NMN [nucleus]. NMN transport, no gene assigned. Modeling reaction required for intercellular transport, gene unknown
- NMN [cytoplasm] ⇌ NMN [peroxisome]. NMN transport, no gene assigned. Modeling reaction required for intercellular transport, gene unknown
- oxygen [cytoplasm] ⇌ oxygen [endoplasmic reticulum]. O2 transport, no gene assigned. Modeling reaction required for intercellular transport, gene unknown
- oxygen [cytoplasm] ⇌ oxygen [mitochondrion]. O2 transport, no gene assigned. Modeling reaction required for intercellular transport, gene unknown
- oxygen [extracellular] ⇌ oxygen [cytoplasm]. O2 transport, no gene assigned. Modeling reaction required for intercellular transport, gene unknown
- oxygen [cytoplasm] ⇌ oxygen [peroxisome]. O2 transport, no gene assigned. Modeling reaction required for intercellular transport, gene unknown
- stearate [extracellular] ⇌ stearate [cytoplasm]. octadecanoate (n-C18:0) transport, no gene assigned. Modeling reaction required for intercellular transport, gene unknown
- stearate [cytoplasm] ⇌ stearate [peroxisome]. octadecanoate (n-C18:0) transport, no gene assigned. PMID 8993619. Modeling reaction required for intercellular transport, gene unknown
- stearate [cytoplasm] ⇌ stearate [endoplasmic reticulum membrane]. stearate transport, cytoplasm-ER membrane, no gene assigned. Modeling reaction required for intercellular transport, gene unknown
- stearate [cytoplasm] ⇌ stearate [lipid particle]. octadecanoate (n-C18:0) transport, cytoplasm-lipid particle, no gene assigned. Modeling reaction required for intercellular transport, gene unknown
- stearate [cell envelope] ⇌ stearate [cytoplasm]. stearate transport, cell envelope-cytoplasm, no gene assigned. Modeling reaction required for intercellular transport, gene unknown
- stearate [mitochondrial membrane] ⇌ stearate [cytoplasm]. stearate transport, mitochondrial membrane-cytoplasm, no gene assigned. Modeling reaction required for intercellular transport, gene unknown
- oxaloacetate [cytoplasm] ⇌ oxaloacetate [extracellular]. oxaloacetate transport, no gene assigned. Modeling reaction required for intercellular transport, gene unknown
- palmitoyl-CoA [cytoplasm] ⇌ palmitoyl-CoA [endoplasmic reticulum]. palmitoyl-CoA transport, no gene assigned. Modeling reaction required for intercellular transport, gene unknown
- pantetheine 4'-phosphate [cytoplasm] ⇌ pantetheine 4'-phosphate [mitochondrion]. panthetheine 4'-phosphate transport, no gene assigned. Modeling reaction required for intercellular transport, gene unknown
- phenylacetaldehyde [cytoplasm] ⇌ phenylacetaldehyde [extracellular]. phenylacetaldehyde transport, no gene assigned. Modeling reaction required for intercellular transport, gene unknown
- phenylacetaldehyde [cytoplasm] ⇌ phenylacetaldehyde [mitochondrion]. phenylacetaldehyde transport, no gene assigned. Modeling reaction required for intercellular transport, gene unknown
- phosphate [cytoplasm] ⇌ phosphate [vacuole]. phosphate transport, no gene assigned. Modeling reaction required for intercellular transport, gene unknown
- protoporphyrinogen [cytoplasm] ⇌ protoporphyrinogen [mitochondrion]. protoporphyrinogen IX transport, no gene assigned. Modeling reaction required for intercellular transport, gene unknown
- PRPP [cytoplasm] ⇌ PRPP [mitochondrion]. PRPP transport, no gene assigned. Modeling reaction required for intercellular transport, gene unknown
- diphosphate [cytoplasm] ⇌ diphosphate [mitochondrion]. pyrophosphate transport, no gene assigned. Modeling reaction required for intercellular transport, gene unknown
- quinolinate [cytoplasm] ⇌ quinolinate [mitochondrion]. quinolinate transport, no gene assigned. Modeling reaction required for intercellular transport, gene unknown
- TRX1 [cytoplasm] ⇌ TRX1 [peroxisome]. reduced thioredoxin transport, no gene assigned. Modeling reaction required for intercellular transport, gene unknown
- riboflavin [extracellular] → riboflavin [cytoplasm]. riboflavin transport, no gene assigned. Modeling reaction required for intercellular transport, gene unknown
- riboflavin [cytoplasm] → riboflavin [mitochondrion]. riboflavin transport, no gene assigned. Modeling reaction required for intercellular transport, gene unknown
- D-ribose [extracellular] → D-ribose [cytoplasm]. ribose transporter, no gene assigned. Modeling reaction required for intercellular transport, gene unknown
- squalene [cytoplasm] ⇌ squalene [endoplasmic reticulum]. squalene transport, no gene assigned. Modeling reaction required for intercellular transport, gene unknown
- (S)-2,3-epoxysqualene [endoplasmic reticulum] ⇌ (S)-2,3-epoxysqualene [cytoplasm]. squalene-2,3-epoxide transport, no gene assigned. Modeling reaction required for intercellular transport, gene unknown
- thymidine [extracellular] → thymidine [cytoplasm]. thymidine transport, no gene assigned. Modeling reaction required for intercellular transport, gene unknown
- H+ [cytoplasm] + trehalose [cytoplasm] ⇌ H+ [extracellular] + trehalose [extracellular]. trehalose transporter, encoded by YALI0A14212g or YALI0B00396g. PMID 10957961. Reaction included due to orthology with S. cerevisiae gene, added by getModelFromHomology
- trehalose [cytoplasm] ⇌ trehalose [vacuole]. trehalose vacuolar transport, no gene assigned. Modeling reaction required for intercellular transport, gene unknown
- tryptophol [cytoplasm] ⇌ tryptophol [extracellular]. tryptophol transport, no gene assigned. Modeling reaction required for intercellular transport, gene unknown
- tryptophol [cytoplasm] ⇌ tryptophol [mitochondrion]. tryptophol transport, no gene assigned. Modeling reaction required for intercellular transport, gene unknown
- H2O [cytoplasm] ⇌ H2O [endoplasmic reticulum]. water diffusion, no gene assigned. Modeling reaction required for intercellular transport, gene unknown
- H2O [cytoplasm] ⇌ H2O [Golgi]. water diffusion, no gene assigned. Modeling reaction required for intercellular transport, gene unknown
- H2O [cytoplasm] ⇌ H2O [mitochondrion]. water diffusion, no gene assigned. Modeling reaction required for intercellular transport, gene unknown
- H2O [cytoplasm] ⇌ H2O [nucleus]. water diffusion, no gene assigned. Modeling reaction required for intercellular transport, gene unknown
- H2O [cytoplasm] ⇌ H2O [peroxisome]. water diffusion, no gene assigned. Modeling reaction required for intercellular transport, gene unknown
- H2O [cytoplasm] ⇌ H2O [vacuole]. water diffusion, no gene assigned. Modeling reaction required for intercellular transport, gene unknown
- 9H-xanthine [extracellular] ⇌ 9H-xanthine [cytoplasm]. xanthine transport, no gene assigned. Modeling reaction required for intercellular transport, gene unknown
- 9H-xanthine + PRPP → diphosphate + xanthosine-5-phosphate in the cytoplasm. xanthine phosphoribosyltransferase (EC 2.4.2.-), encoded by YALI0E16753g. Reaction included due to orthology and bidirectional BLAST with S. cerevisiae gene, added by getModelFromHomology
- xanthosine [extracellular] → xanthosine [cytoplasm]. xanthosine transport, no gene assigned. Modeling reaction required for intercellular transport, gene unknown
- xylitol [extracellular] ⇌ xylitol [cytoplasm]. xylitol transport, no gene assigned. Modeling reaction required for intercellular transport, gene unknown
- CoA [cytoplasm] ⇌ CoA [lipid particle]. coenzyme A transport, no gene assigned. PMID 22672422. Modeling reaction required for intercellular transport, gene unknown
- 14-demethyllanosterol [extracellular] ⇌ 14-demethyllanosterol [cytoplasm]. 14-demethyllanosterol transport, no gene assigned. Modeling reaction required for intercellular transport, gene unknown
- ergosta-5,7,22,24(28)-tetraen-3beta-ol [extracellular] ⇌ ergosta-5,7,22,24(28)-tetraen-3beta-ol [cytoplasm]. ergosta-5,7,22,24(28)-tetraen-3beta-ol transport, no gene assigned. Modeling reaction required for intercellular transport, gene unknown
- ergosta-5,7,22,24(28)-tetraen-3beta-ol [cytoplasm] ⇌ ergosta-5,7,22,24(28)-tetraen-3beta-ol [endoplasmic reticulum]. ergosta-5,6,22,24,(28)-tetraen-3beta-ol transport, no gene assigned. Modeling reaction required for intercellular transport, gene unknown
- 3-hydroxybutanoyl-ACP ⇌ H2O + trans-but-2-enoyl-ACP in the mitochondrion. 3-hydroxyacyl-thioester dehydratase (trans-but-2-enoyl-ACP) (EC 4.2.1.-), encoded by YALI0A19096g. PMID 15387819. Reaction included due to orthology with S. cerevisiae gene, added by getModelFromHomology
- 3-hydroxyhexanoyl-ACP ⇌ H2O + trans-hex-2-enoyl-ACP in the mitochondrion. 3-hydroxyacyl-thioester dehydratase (trans-hex-2-enoyl-ACP) (EC 4.2.1.-), encoded by YALI0A19096g. PMID 15387819. Reaction included due to orthology with S. cerevisiae gene, added by getModelFromHomology
- 3-hydroxyoctanoyl-ACP ⇌ H2O + trans-oct-2-enoyl-ACP in the mitochondrion. 3-hydroxyacyl-thioester dehydratase (trans-oct-2-enoyl-ACP) (EC 4.2.1.-), encoded by YALI0A19096g. PMID 15387819. Reaction included due to orthology with S. cerevisiae gene, added by getModelFromHomology
- octanoate [extracellular] ⇌ octanoate [cytoplasm]. octanoate (n-C8:0) transport, no gene assigned. Modeling reaction required for intercellular transport, gene unknown
- octanoate [cytoplasm] ⇌ octanoate [peroxisome]. fatty acid transport, no gene assigned. Modeling reaction required for intercellular transport, gene unknown
- decanoate [extracellular] ⇌ decanoate [cytoplasm]. decanoate (n-C10:0) transport, no gene assigned. Modeling reaction required for intercellular transport, gene unknown
- decanoate [cytoplasm] ⇌ decanoate [peroxisome]. fatty acid transport, no gene assigned. Modeling reaction required for intercellular transport, gene unknown
- laurate [extracellular] ⇌ laurate [cytoplasm]. laurate (n-C12:0) transport, no gene assigned. Modeling reaction required for intercellular transport, gene unknown
- laurate [cytoplasm] ⇌ laurate [peroxisome]. fatty acid transport, no gene assigned. Modeling reaction required for intercellular transport, gene unknown
- laurate [cytoplasm] ⇌ laurate [endoplasmic reticulum membrane]. laurate transport, cytoplasm-ER membrane, no gene assigned. Modeling reaction required for intercellular transport, gene unknown
- laurate [endoplasmic reticulum membrane] ⇌ laurate [lipid particle]. laurate transport, ER membrane-lipid particle, no gene assigned. Modeling reaction required for intercellular transport, gene unknown
- butyrate [extracellular] ⇌ butyrate [cytoplasm]. butyrate (n-C4:0) transport, no gene assigned. Modeling reaction required for intercellular transport, gene unknown
- butyrate [cytoplasm] ⇌ butyrate [peroxisome]. butyrate (n-C4:0) transport, cytoplasm-peroxisome, no gene assigned. Modeling reaction required for intercellular transport, gene unknown
- hexanoate [extracellular] ⇌ hexanoate [cytoplasm]. hexanoate (n-C6:0) transport, no gene assigned. Modeling reaction required for intercellular transport, gene unknown
- hexanoate [cytoplasm] ⇌ hexanoate [peroxisome]. hexanoate (n-C6:0) transport, cytoplasm-peroxisome, no gene assigned. Modeling reaction required for intercellular transport, gene unknown
- oleate [extracellular] ⇌ oleate [cytoplasm]. octadecenoate (n-C18:1) transport, no gene assigned. Modeling reaction required for intercellular transport, gene unknown
- oleate [cytoplasm] ⇌ oleate [peroxisome]. octadecenoate (n-C18:1) transport, cytoplasm-peroxisome, no gene assigned. Modeling reaction required for intercellular transport, gene unknown
- oleate [cytoplasm] ⇌ oleate [endoplasmic reticulum membrane]. oleate transport, cytoplasm-ER membrane, no gene assigned. Modeling reaction required for intercellular transport, gene unknown
- oleate [cytoplasm] ⇌ oleate [lipid particle]. octadecenoate (n-C18:1) transport, cytoplasm-lipid particle, no gene assigned. Modeling reaction required for intercellular transport, gene unknown
- oleate [cell envelope] ⇌ oleate [cytoplasm]. oleate transport, cell envelope-cytoplasm, no gene assigned. Modeling reaction required for intercellular transport, gene unknown
- CoA + ATP + behenate ⇌ docosanoyl-CoA + AMP + diphosphate in the endoplasmic reticulum membrane. fatty-acid--CoA ligase (behenate), ER membrane, encoded by YALI0E16016g. PMID 22345606. Reaction included due to orthology and bidirectional BLAST with S. cerevisiae gene, added by getModelFromHomology
- docosanoyl-CoA [cytoplasm] ⇌ docosanoyl-CoA [endoplasmic reticulum membrane]. docosanoyl-CoA transport, cytoplasm-ER membrane, no gene assigned. Modeling reaction required for intercellular transport, gene unknown
- CoA + ATP + behenate ⇌ diphosphate + AMP + docosanoyl-CoA in the lipid particle. fatty-acid--CoA ligase (behenate), lipid particle, encoded by YALI0E16016g. PMID 22345606. Reaction included due to orthology and bidirectional BLAST with S. cerevisiae gene, added by getModelFromHomology
- docosanoyl-CoA [lipid particle] ⇌ docosanoyl-CoA [cytoplasm]. docosanoyl-CoA transport, lipid particle-cytoplasm, no gene assigned. Modeling reaction required for intercellular transport, gene unknown
- docosanoyl-CoA [cell envelope] ⇌ docosanoyl-CoA [cytoplasm]. docosanoyl-CoA transport, cell envelope-cytoplasm, no gene assigned. Modeling reaction required for intercellular transport, gene unknown
- H2O + trans-dec-2-enoyl-CoA → (R)-3-hydroxydecanoyl-CoA in the peroxisome. 2-enoyl-CoA hydratase (3-hydroxydecanoyl-CoA) (EC 1.1.1.n12, 4.2.1.119), encoded by YALI0E15378g. PMID 12697341. Reaction included due to bidirectional BLAST with S. cerevisiae gene, added by getModelFromHomology
- NAD + (R)-3-hydroxydecanoyl-CoA → 3-oxodecanoyl-CoA + H+ + NADH in the peroxisome. 3-hydroxyacyl-CoA dehydrogenase (3-oxodecanoyl-CoA) (EC 1.1.1.n12, 4.2.1.119), encoded by YALI0E15378g. PMID 12697341. Reaction included due to bidirectional BLAST with S. cerevisiae gene, added by getModelFromHomology
- H2O + trans-dodec-2-enoyl-CoA → (R)-3-hydroxylauroyl-CoA in the peroxisome. 2-enoyl-CoA hydratase (3-hydroxydodecanoyl-CoA) (EC 1.1.1.n12, 4.2.1.119), encoded by YALI0E15378g. PMID 12697341. Reaction included due to bidirectional BLAST with S. cerevisiae gene, added by getModelFromHomology
- NAD + (R)-3-hydroxylauroyl-CoA → 3-oxolauroyl-CoA + H+ + NADH in the peroxisome. 3-hydroxyacyl-CoA dehydrogenase (3-oxododecanoyl-CoA) (EC 1.1.1.n12, 4.2.1.119), encoded by YALI0E15378g. PMID 12697341. Reaction included due to bidirectional BLAST with S. cerevisiae gene, added by getModelFromHomology
- H2O + trans-tetradec-2-enoyl-CoA → (S)-3-hydroxytetradecanoyl-CoA in the peroxisome. 2-enoyl-CoA hydratase (3-hydroxytetradecanoyl-CoA) (EC 1.1.1.n12, 4.2.1.119), encoded by YALI0E15378g. PMID 12697341. Reaction included due to bidirectional BLAST with S. cerevisiae gene, added by getModelFromHomology
- NAD + (S)-3-hydroxytetradecanoyl-CoA → 3-oxotetradecanoyl-CoA + H+ + NADH in the peroxisome. 3-hydroxyacyl-CoA dehydrogenase (3-oxotetradecanoyl-CoA) (EC 1.1.1.n12, 4.2.1.119), encoded by YALI0E15378g. Reaction included due to bidirectional BLAST with S. cerevisiae gene, added by getModelFromHomology
- H2O + hexadec-2-enoyl-CoA → (S)-3-hydroxypalmitoyl-CoA in the peroxisome. 2-enoyl-CoA hydratase (3-hydroxyhexadecanoyl-CoA) (EC 1.1.1.n12, 4.2.1.119), encoded by YALI0E15378g. PMID 12697341. Reaction included due to bidirectional BLAST with S. cerevisiae gene, added by getModelFromHomology
- NAD + (S)-3-hydroxypalmitoyl-CoA → 3-oxopalmitoyl-CoA + H+ + NADH in the peroxisome. 3-hydroxyacyl-CoA dehydrogenase (3-oxohexadecanoyl-CoA) (EC 1.1.1.n12, 4.2.1.119), encoded by YALI0E15378g. PMID 12697341. Reaction included due to bidirectional BLAST with S. cerevisiae gene, added by getModelFromHomology
- H2O + trans-octadec-2-enoyl-CoA → 3-hydroxyoctadecanoyl-CoA in the peroxisome. 2-enoyl-CoA hydratase (3-hydroxyoctadecanoyl-CoA) (EC 1.1.1.n12, 4.2.1.119), encoded by YALI0E15378g. PMID 12697341. Reaction included due to bidirectional BLAST with S. cerevisiae gene, added by getModelFromHomology
- NAD + 3-hydroxyoctadecanoyl-CoA → 3-oxooctadecanoyl-CoA + H+ + NADH in the peroxisome. 3-hydroxyacyl-CoA dehydrogenase (3-oxooctadecanoyl-CoA) (EC 1.1.1.n12, 4.2.1.119), encoded by YALI0E15378g. PMID 12697341. Reaction included due to bidirectional BLAST with S. cerevisiae gene, added by getModelFromHomology
- H2O + trans-hexacos-2-enoyl-CoA → (S)-3-hydroxyhexacosanoyl-CoA in the peroxisome. 2-enoyl-CoA hydratase (3-hydroxyhexacosanoyl-CoA) (EC 1.1.1.n12, 4.2.1.119), encoded by YALI0E15378g. PMID 12697341. Reaction included due to bidirectional BLAST with S. cerevisiae gene, added by getModelFromHomology
- NAD + (S)-3-hydroxyhexacosanoyl-CoA → 3-oxohexacosanoyl-CoA + H+ + NADH in the peroxisome. 3-hydroxyacyl-CoA dehydrogenase (3-oxohexacosanoyl-CoA) (EC 1.1.1.n12, 4.2.1.119), encoded by YALI0E15378g. PMID 12697341. Reaction included due to bidirectional BLAST with S. cerevisiae gene, added by getModelFromHomology
- H2O + trans-but-2-enoyl-CoA → (R)-3-hydroxybutanoyl-CoA in the peroxisome. 2-enoyl-CoA hydratase (3-hydroxybutanoyl-CoA) (EC 1.1.1.n12, 4.2.1.119), encoded by YALI0E15378g. PMID 12697341. Reaction included due to bidirectional BLAST with S. cerevisiae gene, added by getModelFromHomology
- NAD + (R)-3-hydroxybutanoyl-CoA → H+ + acetoacetyl-CoA + NADH in the peroxisome. 3-hydroxyacyl-CoA dehydrogenase (3-oxobutanoyl-CoA) (EC 1.1.1.n12, 4.2.1.119), encoded by YALI0E15378g. PMID 12697341. Reaction included due to bidirectional BLAST with S. cerevisiae gene, added by getModelFromHomology
- H2O + trans-hex-2-enoyl-CoA → (R)-3-hydroxyhexanoyl-CoA in the peroxisome. 2-enoyl-CoA hydratase (3-hydroxyhexanoyl-CoA) (EC 1.1.1.n12, 4.2.1.119), encoded by YALI0E15378g. PMID 12697341. Reaction included due to bidirectional BLAST with S. cerevisiae gene, added by getModelFromHomology
- NAD + (R)-3-hydroxyhexanoyl-CoA → H+ + 3-oxohexanoyl-CoA + NADH in the peroxisome. 3-hydroxyacyl-CoA dehydrogenase (3-oxohexanoyl-CoA) (EC 1.1.1.n12, 4.2.1.119), encoded by YALI0E15378g. PMID 12697341. Reaction included due to bidirectional BLAST with S. cerevisiae gene, added by getModelFromHomology
- H2O + trans-oct-2-enoyl-CoA → (R)-3-hydroxyoctanoyl-CoA in the peroxisome. 2-enoyl-CoA hydratase (3-hydroxyoctanoyl-CoA) (EC 1.1.1.n12, 4.2.1.119), encoded by YALI0E15378g. PMID 12697341. Reaction included due to bidirectional BLAST with S. cerevisiae gene, added by getModelFromHomology